Biotin metabolism in Acinetobacter baumannii IS 235
Subsystem of AGORA2 Acinetobacter baumannii IS 235, a genome-scale metabolic model of Acinetobacter baumannii IS 235, version 2.01. It holds 15 reactions and 7 genes.

- L-alanine + H+ + Pimeloyl-CoA <-> 8-Amino-7-oxononanoate + CO2 + CoA in the cytosol. 8-amino-7-oxononanoate synthase (EC 2.3.1.47), no gene assigned.
- 8-Amino-7-oxononanoate + S-Adenosyl-L-methionine <-> S-Adenosyl-4-methylthio-2-oxobutanoate + 7,8-Diaminononanoate in the cytosol. adenosylmethionine-8-amino-7-oxononanoate transaminase (EC 2.6.1.62), encoded by 903905.3.1052.peg.
- ATP + CO2 + 7,8-Diaminononanoate -> ADP + Dethiobiotin + 3 H+ + phosphate in the cytosol. dethiobiotin synthase (EC 6.3.3.3), encoded by 903905.3.1055.peg.
- S-Adenosyl-L-methionine + Dethiobiotin + Sulfur -> Biotin + 5-Deoxyadenosine + H+ + L-methionine in the cytosol. Biotin synthase (EC 2.8.1.6), encoded by 903905.3.3334.peg.
- Holocarboxylase (biotin covalent bound to Lys residue of apoC) + ATP + Bicarbonate -> ADP + Carboxybiotin-carboxyl-carrier protein + H+ + phosphate in the cytosol. biotin-carboxyl-carrier-protein:carbon-dioxide ligase (ADP-forming), encoded by (ACINIS235_RS17720 or ACINIS235_RS18575) and (ACINIS235_RS17720 or ACINIS235_RS18580) and unknown genes.
- S-Adenosyl-L-methionine + Malonyl-CoA -> S-Adenosyl-L-homocysteine + Malonyl-CoA methyl ester in the cytosol. Malonyl-CoA methyltransferase BioC (EC 2.1.1.197), no gene assigned.
- H+ + Malonyl-[acyl-carrier protein] + Malonyl-CoA methyl ester -> 3-ketoglutaryl-ACP methyl ester + CO2 + CoA in the cytosol. Malonyl-CoA condensation catalyzed by FabH, no gene assigned.
- 3-ketoglutaryl-ACP methyl ester + H+ + NADPH -> 3-hydroxyglutaryl-ACP methyl ester + NADP+ in the cytosol. 3-ketoacyl-ACP-reductase (FabG), no gene assigned.
- 3-hydroxyglutaryl-ACP methyl ester -> Enoylglutaryl-ACP methyl ester + H2O in the cytosol. 3-hydroxyacyl-ACP-dehydratase (FabZ), no gene assigned.
- Enoylglutaryl-ACP methyl ester + H+ + NADPH -> Glutaryl-ACP methyl ester + NADP+ in the cytosol. Enoyl-ACP-reductase (FabI), no gene assigned.
- Glutaryl-ACP methyl ester + H+ + Malonyl-[acyl-carrier protein] -> 3-ketopimeloyl-ACP methyl ester + acyl carrier protein + CO2 in the cytosol. Glutaryl-ACP condensation catalyzed by FabB or FabF, no gene assigned.
- 3-ketopimeloyl-ACP methyl ester + H+ + NADPH -> 3-hydroxypimeloyl-ACP methyl ester + NADP+ in the cytosol. 3-ketoacyl-ACP-reductase (FabG), no gene assigned.
- 3-hydroxypimeloyl-ACP methyl ester -> Enoylpimeloyl-ACP methyl ester + H2O in the cytosol. 3-hydroxyacyl-ACP-dehydratase (FabZ), no gene assigned.
- Enoylpimeloyl-ACP methyl ester + H+ + NADPH -> NADP+ + Pimeloyl-ACP methyl ester in the cytosol. Enoyl-ACP-reductase (FabI), no gene assigned.
- H2O + Pimeloyl-ACP methyl ester -> H+ + methanol + Pimeloyl-ACP in the cytosol. Cleavage of ester from pimeloyl-ACP methyl ester (BioH) (EC 3.1.1.85), encoded by 903905.3.1051_6.peg.